iCN718 strain model 470.775: Phenylalanine, tyrosine and tryptophan biosynthesis
Organism: Acinetobacter baumannii strain 470.775
25 reactions and 27 genes.

reaction | equation | compartment | EC | gene rule | PMID
3-deoxy-D-arabino-heptulosonate 7-phosphate synthetase | D-Erythrose 4-phosphate + H2O + Phosphoenolpyruvate → 2-Dehydro-3-deoxy-D-arabino-heptonate 7-phosphate + Phosphate | cytosol | 2.5.1.54 | ABAYE1658 or ABAYE1989 | -
3-dehydroquinate synthase | 2-Dehydro-3-deoxy-D-arabino-heptonate 7-phosphate → 3-Dehydroquinate + Phosphate | cytosol | 4.2.3.4 | ABAYE0296 | -
3-dehydroquinate dehydratase, irreversible | 3-Dehydroquinate ⇌ 3-Dehydroshikimate + H2O | cytosol | 4.2.1.10 | ABAYE1539 or ABAYE1682 | -
Shikimate dehydrogenase | 3-Dehydroshikimate + H+ + NADPH → NADP+ + Shikimate | cytosol | 1.1.1.25, 1.1.1.282 | ABAYE0377 | -
Shikimate kinase | ATP C10H12N5O13P3 + Shikimate → ADP C10H12N5O10P2 + H+ + Shikimate 5-phosphate | cytosol | 2.7.1.71 | ABAYE0295 | -
3-phosphoshikimate 1-carboxyvinyltransferase | Phosphoenolpyruvate + Shikimate 5-phosphate → 5-O-(1-Carboxyvinyl)-3-phosphoshikimate + Phosphate | cytosol | 2.5.1.19 | ABAYE1207 | -
Chorismate synthase | 5-O-(1-Carboxyvinyl)-3-phosphoshikimate → Chorismate + Phosphate | cytosol | 4.2.3.5 | ABAYE1953 | -
Anthranilate synthase | Chorismate + L-Glutamine → Anthranilate + L-Glutamate + H+ + Pyruvate | cytosol | 4.1.3.27 | ABAYE1123 or ABAYE3497 | -
Anthranilate phosphoribosyltransferase | Anthranilate + 5-Phospho-alpha-D-ribose 1-diphosphate → Diphosphate + N-(5-Phospho-D-ribosyl)anthranilate | cytosol | 2.4.2.18 | ABAYE1119 | -
Phosphoribosylanthranilate isomerase (irreversible) | N-(5-Phospho-D-ribosyl)anthranilate → 1-(2-Carboxyphenylamino)-1-deoxy-D-ribulose 5-phosphate | cytosol | 5.3.1.24 | ABAYE0607 | -
Indole-3-glycerol-phosphate synthase | 1-(2-Carboxyphenylamino)-1-deoxy-D-ribulose 5-phosphate + H+ → C'-(3-Indolyl)-glycerol 3-phosphate + CO2 + H2O | cytosol | 4.1.1.48 | ABAYE1118 | -
Tryptophan synthase (indoleglycerol phosphate) | C'-(3-Indolyl)-glycerol 3-phosphate + L-Serine → Glyceraldehyde 3-phosphate + H2O + L-Tryptophan | cytosol | 4.2.1.20 | ABAYE0608 or ABAYE0613 or ABAYE1955 | -
Tryptophan synthase (indoleglycerol phosphate) | C'-(3-Indolyl)-glycerol 3-phosphate ⇌ Glyceraldehyde 3-phosphate + Indole | cytosol | 4.1.2.8, 4.2.1.20 | ABAYE0613 | -
Tryptophan synthase (indole) | Indole + L-Serine → H2O + L-Tryptophan | cytosol | 4.2.1.122, 4.2.1.20 | ABAYE0608 or ABAYE1955 | -
Tyrosine transaminase  irreversible | 3-(4-Hydroxyphenyl)pyruvate + L-Glutamate → 2-Oxoglutarate + L-Tyrosine | cytosol | 2.6.1.1, 2.6.1.5, 2.6.1.57 | ABAYE0951 or ABAYE3130 or ABAYE3795 | -
Tyrosyl-tRNA synthetase | ATP C10H12N5O13P3 + TRNA(Tyr) + L-Tyrosine → AMP C10H12N5O7P + Diphosphate + L-Tyrosyl-tRNA(Tyr) | cytosol | 6.1.1.1 | ABAYE0014 | -
Anthranilate synthase 2 | Chorismate + Ammonium → Anthranilate + H2O + H+ + Pyruvate | cytosol | 4.1.3.27 | ABAYE1123 or ABAYE3497 | -
Chorismate mutase | Chorismate ⇌ Prephenate | cytosol | 5.4.99.5 | ABAYE1206 or ABAYE1477 | -
Prephenate dehydratase | H+ + Prephenate → CO2 + H2O + Phenylpyruvate | cytosol | 4.2.1.51, 4.2.1.91 | ABAYE1206 | -
Prephenate dehydrogenase | NAD+ + Prephenate → 3-(4-Hydroxyphenyl)pyruvate + CO2 + NADH | cytosol | 1.3.1.12 | ABAYE1207 | -
QSDH | Pyrroloquinoline-quinone + Shikimate ⇌ 3-Dehydroshikimate + 2 H+ + Reduced pyrroloquinoline-quinone | cytosol | - | ABAYE1685 | -
Q3DHS | 3-Dehydroshikimate ⇌ 3,4-Dihydroxybenzoate | cytosol | - | ABAYE1683 | -
Quinate dehydrogenase  pyrroloquinoline quinone | Pyrroloquinoline-quinone + Quinate ⇌ 3-Dehydroquinate + Reduced pyrroloquinoline-quinone | cytosol | 1.1.5.8, 1.1.99.25 | ABAYE1685 | -
L-Arogenate hydro-lyase | L-Arogenate → CO2 + H2O + L-Phenylalanine | cytosol | 4.2.1.51, 4.2.1.91 | ABAYE1206 | -
Phenylalanyl-tRNA synthetase | ATP C10H12N5O13P3 + L-Phenylalanine + TRNA(Phe) → AMP C10H12N5O7P + L-Phenylalanyl-tRNA(Phe) + Diphosphate | cytosol | 6.1.1.20 | ABAYE3159 and ABAYE3160 | -

Genes: ABAYE1658, ABAYE1989, ABAYE0296, ABAYE1539, ABAYE1682, ABAYE0377, ABAYE0295, ABAYE1207, ABAYE1953, ABAYE1123, ABAYE3497, ABAYE1119, ABAYE0607, ABAYE1118, ABAYE0608, ABAYE0613, ABAYE1955, ABAYE1206, ABAYE1477, ABAYE3159, ABAYE3160, ABAYE0014, ABAYE1685, ABAYE0951, ABAYE3130, ABAYE3795, ABAYE1683